SRR9275558.asm1 (Gibbons-Lab/2021_microbiome_course_data): Lysine metabolism
Organism: an organism or community that the file does not name
5 reactions and 4 genes.
The model file names no subsystems; reactions are grouped by the subsystem or pathway that their identifiers have in BiGG, VMH, KEGG or MetaCyc, so a group may be only a fragment of its pathway.

1. L-aminoadipate-semialdehyde dehydrogenase (NADH), EC 1.2.1.31
   L 2 Aminoadipate 6 semialdehyde + H2O + NAD+ → L 2 Aminoadipate + 2 H+ + NADH  (cytosol)

2. 2 aminoadipate transaminase, EC 2.6.1.39
   2 Oxoadipate + L-Glutamate ⇌ L 2 Aminoadipate + 2-Oxoglutarate  (cytosol)
   Genes: k141_14_139 or k141_39_101 or k141_42_154

3. 5-aminopentanoate:2-oxoglutarate aminotransferase, EC 2.6.1.48
   5-Aminopentanoate + 2-Oxoglutarate ⇌ L-Glutamate + 5-Oxopentanoate  (cytosol)

4. Glutarate-semialdehyde:NAD+ oxidoreductase, EC 1.2.1.20
   H2O + NAD+ + 5-Oxopentanoate ⇌ Glutarate + 2 H+ + NADH  (cytosol)

5. Glutaryl-CoA synthetase, EC 6.2.1.6
   ATP + CoA + Glutarate → ADP + Glutaryl-CoA mitochondria + Phosphate  (cytosol)
   Genes: k141_42_174